AGORA2 Bifidobacterium dentium JCM 1195 DSM 20436: Glycolysis/gluconeogenesis
Organism: Bifidobacterium dentium JCM 1195 DSM 20436
21 reactions and 16 genes.

1. 6-phospho-beta-glucosidase (6PHBG), EC 3.2.1.86
   H2O + Salicin 6-phosphate => 2-(Hydroxymethyl)phenol + D-Glucose 6-phosphate  (cytosol)

2. alpha-D-Glucose 6-phosphate ketol-isomerase (G6PI), EC 5.3.1.9
   D-Glucose 6-phosphate <=> beta-D-glucose 6-phosphate  (cytosol)
   Genes: pgi [BBDE_RS01625]

3. beta-D-Glucose 6-phosphate ketol-isomerase (G6PI3), EC 5.3.1.9
   beta-D-glucose 6-phosphate <=> D-Fructose 6-phosphate  (cytosol)
   Genes: pgi [BBDE_RS01625]

4. Phosphofructokinase (PFK), EC 2.7.1.11
   ATP + D-Fructose 6-phosphate => ADP + D-Fructose 1,6-bisphosphate + H+  (cytosol)

5. Fructose-Bisphosphate Aldolase (FBA), EC 4.1.2.13
   D-Fructose 1,6-bisphosphate <=> Dihydroxyacetone phosphate + Glyceraldehyde 3-phosphate  (cytosol)
   Genes: fbaA [BBDE_RS00415]

6. Triose-Phosphate Isomerase (TPI), EC 5.3.1.1
   Dihydroxyacetone phosphate <=> Glyceraldehyde 3-phosphate  (cytosol)
   Genes: tpiA [BBDE_RS05530]

7. Glyceraldehyde-3-Phosphate Dehydrogenase (GAPD), EC 1.2.1.12, 1.2.1.59
   Glyceraldehyde 3-phosphate + NAD+ + phosphate <=> 3-Phospho-D-glyceroyl phosphate + H+ + NADH  (cytosol)
   Genes: gap [BBDE_RS07300]

8. Phosphoglycerate Kinase (PGK), EC 2.7.2.3
   3-Phospho-D-glycerate + ATP <=> 3-Phospho-D-glyceroyl phosphate + ADP  (cytosol)
   Genes: BBDE_RS05515

9. Glucose-6-Phosphate Isomerase (PGI), EC 5.3.1.9
   D-Glucose 6-phosphate <=> D-Fructose 6-phosphate  (cytosol)
   Genes: pgi [BBDE_RS01625]

10. Phosphoglucomutase (PGMT), EC 5.4.2.2, 5.4.2.5, 5.4.2.8
   D-Glucose 1-phosphate <=> D-Glucose 6-phosphate  (cytosol)
   Genes: BBDE_RS04310 or pgm [BBDE_RS02345]

11. alcohol dehydrogenase (ethanol) (ALCD2x), EC 1.1.1.1, 1.1.1.71
   Ethanol + NAD+ <=> Acetaldehyde + H+ + NADH  (cytosol)
   Genes: BBDE_RS06580 or adhE [BBDE_RS02080]

12. Aldehyde Dehydrogenase (Acetaldehyde, NAD) (ALDD2x), EC 1.2.1.3, 1.2.1.5
   Acetaldehyde + H2O + NAD+ => Acetate + 2 H+ + NADH  (cytosol)
   Genes: BBDE_RS10160

13. Enolase (ENO), EC 4.2.1.11
   D-Glycerate 2-phosphate <=> H2O + Phosphoenolpyruvate  (cytosol)
   Genes: eno [BBDE_RS04215]

14. Pyruvate Kinase (PYK), EC 2.7.1.40
   ADP + H+ + Phosphoenolpyruvate => ATP + Pyruvate  (cytosol)
   Genes: pyk [BBDE_RS04385]

15. L-Lactate Dehydrogenase (LDH_L), EC 1.1.1.27
   L-lactate + NAD+ <=> H+ + NADH + Pyruvate  (cytosol)
   Genes: BBDE_RS07500

16. glucose-1-phosphate adenylyltransferase (GLGC), EC 2.7.7.27
   ATP + D-Glucose 1-phosphate + H+ => ADP alpha-D-glucoside(2-) + Diphosphate  (cytosol)
   Genes: unknown gene and glgC [BBDE_RS05040]

17. Hexokinase (D-Glucose:ATP) (HEX1), EC 2.7.1.1, 2.7.1.2
   ATP + D-glucose => ADP + D-Glucose 6-phosphate + H+  (cytosol)

18. pyruvate dehydrogenase (dihydrolipoamide dehydrogenase) (PDHc), EC 1.8.1.4
   dihydrolipoamide + NAD+ => H+ + lipoamide + NADH  (cytosol)
   Genes: BBDE_RS06350

19. Phosphofructokinase (PFK_2), EC 2.7.1.11
   ATP + D-Tagatose 6-phosphate => ADP + H+ + D-Tagatose 1,6-biphosphate  (cytosol)

20. Phosphoglycerate Mutase (PGM), EC 5.4.2.1, 5.4.2.11, 5.4.2.12
   D-Glycerate 2-phosphate <=> 3-Phospho-D-glycerate  (cytosol)
   Genes: BBDE_RS02510

21. D-Glyceraldehyde:NAD+ Oxidoreductase Ec:1.2.1.3 (r0392)
   D-Glyceraldehyde + H2O + NAD+ <=> D-glycerate + 2 H+ + NADH  (cytosol)
   Genes: BBDE_RS10160

Genes: BBDE_RS06580, adhE, BBDE_RS10160, eno, fbaA, pgi, gap, glgC, BBDE_RS07500, BBDE_RS06350, BBDE_RS05515, BBDE_RS02510, BBDE_RS04310, pgm, pyk, tpiA